Cardiolipin Biosynthesis CL(18:1(9Z)/16:0/20:4(5Z,8Z,11Z,14Z)/16:0) (SMP0070801, PW071817)

Organism: Mus musculus
Category: Metabolite Pathway / Metabolic
Propagated by homology from SMP0028905

Description:
Cardiolipin (CL) is an important component of the inner mitochondrial membrane where it constitutes about 20% of the total lipid composition. It is essential for the optimal function of numerous enzymes that are involved in mitochondrial energy metabolism (Wikipedia). Cardiolipin biosynthesis occurs mainly in the mitochondria, but there also exists an alternative synthesis route for CDP-diacylglycerol that takes place in the endoplasmic reticulum. This second route may supplement this pathway. All membrane-localized enzymes are coloured dark green in the image. First, dihydroxyacetone phosphate (or glycerone phosphate) from glycolysis is used by the cytosolic enzyme glycerol-3-phosphate dehydrogenase [NAD(+)] to synthesize sn-glycerol 3-phosphate. Second, the mitochondrial outer membrane enzyme glycerol-3-phosphate acyltransferase esterifies an acyl-group to the sn-1 position of sn-glycerol 3-phosphate to form 1-acyl-sn-glycerol 3-phosphate (lysophosphatidic acid or LPA). Third, the enzyme 1-acyl-sn-glycerol-3-phosphate acyltransferase converts LPA into phosphatidic acid (PA or 1,2-diacyl-sn-glycerol 3-phosphate) by esterifying an acyl-group to the sn-2 position of the glycerol backbone. PA is then transferred to the inner mitochondrial membrane to continue cardiolipin synthesis. Fourth, magnesium-dependent phosphatidate cytidylyltransferase catalyzes the conversion of PA into CDP-diacylglycerol. Fifth, CDP-diacylglycerol--glycerol-3-phosphate 3-phosphatidyltransferase synthesizes phosphatidylglycerophosphate (PGP). Sixth, phosphatidylglycerophosphatase and protein-tyrosine phosphatase dephosphorylates PGP to form phosphatidylglycerol (PG). Last, cardiolipin synthase catalyzes the synthesis of cardiolipin by transferring a phosphatidyl group from a second CDP-diacylglycerol to PG. It requires a divalent metal cation cofactor.

Steps:
1. NADH + Dihydroxyacetone phosphate + Hydrogen Ion => NAD + Glycerol 3-phosphate; catalysed by Glycerol-3-phosphate dehydrogenase [NAD(+)], cytoplasmic (Gpd1)
2. Oleoyl-CoA + Glycerol 3-phosphate => Coenzyme A + LPA(18:1(9Z)/0:0); catalysed by Glycerol-3-phosphate acyltransferase 1, mitochondrial (Gpam)
3. LPA(18:1(9Z)/0:0) + Palmityl-CoA => Coenzyme A + PA(18:1(9Z)/16:0); catalysed by 1-acyl-sn-glycerol-3-phosphate acyltransferase epsilon (Agpat5)
4. Transport: PA(18:1(9Z)/16:0) [Mitochondrial Outer Membrane] => PA(18:1(9Z)/16:0) [Mitochondrial Inner Membrane]
5. PA(18:1(9Z)/16:0) + Cytidine triphosphate => CDP-DG(18:1(9Z)/16:0) + Pyrophosphate; catalysed by Phosphatidate cytidylyltransferase 2 (Cds2); EC 2.7.7.41
6. CDP-DG(18:1(9Z)/16:0) + Glycerol 3-phosphate => Cytidine monophosphate + PGP(18:1(9Z)/16:0); catalysed by CDP-diacylglycerol--glycerol-3-phosphate 3-phosphatidyltransferase, mitochondrial (Pgs1); EC 2.7.8.5
7. PGP(18:1(9Z)/16:0) + Water => PG(18:1(9Z)/16:0) + Phosphate; catalysed by Phosphatidylglycerophosphatase and protein-tyrosine phosphatase 1 (Ptpmt1)
8. PG(18:1(9Z)/16:0) + CDP-DG(20:4(5Z,8Z,11Z,14Z)/16:0) => Cytidine monophosphate + CL(18:1(9Z)/16:0/20:4(5Z,8Z,11Z,14Z)/16:0); catalysed by Cardiolipin synthase (CMP-forming) (Crls1)

Linked pathways:
Glycolysis via Dihydroxyacetone phosphate

Proteins:
Glycerol-3-phosphate acyltransferase 1, mitochondrial (Gpam, Q61586); Phosphatidylglycerophosphatase and protein-tyrosine phosphatase 1 (Ptpmt1, Q66GT5); CDP-diacylglycerol--glycerol-3-phosphate 3-phosphatidyltransferase, mitochondrial (Pgs1, Q8BHF7); Phosphatidate cytidylyltransferase 2 (Cds2, Q99L43); 1-acyl-sn-glycerol-3-phosphate acyltransferase epsilon (Agpat5, Q9D1E8); Cardiolipin synthase (CMP-forming) (Crls1, Q80ZM8); Glycerol-3-phosphate dehydrogenase [NAD(+)], cytoplasmic (Gpd1, P13707)

Metabolites:
CDP-DG(18:1(9Z)/16:0); CDP-DG(20:4(5Z,8Z,11Z,14Z)/16:0); CL(18:1(9Z)/16:0/20:4(5Z,8Z,11Z,14Z)/16:0); Coenzyme A; Cytidine monophosphate; Cytidine triphosphate; Dihydroxyacetone phosphate; Glycerol 3-phosphate; Hydrogen Ion; LPA(18:1(9Z)/0:0); NAD; NADH; Oleoyl-CoA; PA(18:1(9Z)/16:0); PG(18:1(9Z)/16:0); PGP(18:1(9Z)/16:0); Palmityl-CoA; Phosphate; Pyrophosphate; Water

References:
PMID 22409430